Metabolic pathways - Chlamydia trachomatis L2b/Ams5 (part 2 of 3)
KEGG pathway ctlz01100
Organism: Chlamydia trachomatis L2b/Ams5 (Prokaryotes > Bacteria > Chlamydiota > Chlamydia)
Derived from the reference map by orthology, which does not show that the pathway is active here.

[Reductive pentose phosphate cycle (Calvin cycle) (module M00165, partly present)]
14) D-Ribulose 5-phosphate <=> D-Ribulose 1,5-bisphosphate. Reaction R01523. No gene is listed for this step.

[Riboflavin biosynthesis, plants and bacteria, GTP => riboflavin/FMN/FAD (module M00125, partly present)]
1) GTP <=> 2,5-Diamino-6-(5-phospho-D-ribosylamino)pyrimidin-4(3H)-one. Reaction R00425 (L2BAMS5_00772), as in step 1 of module M00840.
2) 2,5-Diamino-6-(5-phospho-D-ribosylamino)pyrimidin-4(3H)-one <=> 5-Amino-6-(5'-phosphoribosylamino)uracil. 2,5-Diamino-6-(5-phospho-D-ribosylamino)pyrimidin-4(3H)-one + H2O <=> 5-Amino-6-(5'-phosphoribosylamino)uracil + Ammonia (R03459, EC 3.5.4.26). Catalysed by diaminohydroxyphosphoribosylaminopyrimidine deaminase / 5-amino-6-(5-phosphoribosylamino)uracil reductase: L2BAMS5_00771.
3) 5-Amino-6-(5'-phosphoribosylamino)uracil <=> 5-Amino-6-(5'-phospho-D-ribitylamino)uracil. 5-Amino-6-(5'-phospho-D-ribitylamino)uracil + NADP+ <=> 5-Amino-6-(5'-phosphoribosylamino)uracil + NADPH + H+ (R03458, EC 1.1.1.193). Catalysed by diaminohydroxyphosphoribosylaminopyrimidine deaminase / 5-amino-6-(5-phosphoribosylamino)uracil reductase: L2BAMS5_00771.
4) 5-Amino-6-(5'-phospho-D-ribitylamino)uracil <=> 5-Amino-6-(1-D-ribitylamino)uracil. Reaction R07280. No gene is listed for this step.
5) New starting compound: D-Ribulose 5-phosphate <=> L-3,4-Dihydroxybutan-2-one 4-phosphate. D-Ribulose 5-phosphate <=> L-3,4-Dihydroxybutan-2-one 4-phosphate + Formate (R07281, EC 4.1.99.12). Catalysed by 3,4-dihydroxy 2-butanone 4-phosphate synthase / GTP cyclohydrolase II: L2BAMS5_00772.
6) 5-Amino-6-(1-D-ribitylamino)uracil + L-3,4-Dihydroxybutan-2-one 4-phosphate <=> 6,7-Dimethyl-8-(D-ribityl)lumazine. 5-Amino-6-(1-D-ribitylamino)uracil + L-3,4-Dihydroxybutan-2-one 4-phosphate <=> 6,7-Dimethyl-8-(D-ribityl)lumazine + 2 H2O + Orthophosphate (R04457, EC 2.5.1.78). Catalysed by 6,7-dimethyl-8-ribityllumazine synthase: L2BAMS5_00773.
7) 6,7-Dimethyl-8-(D-ribityl)lumazine <=> Riboflavin. 2 6,7-Dimethyl-8-(D-ribityl)lumazine <=> Riboflavin + 5-Amino-6-(1-D-ribitylamino)uracil (R00066, EC 2.5.1.9). Catalysed by riboflavin synthase: L2BAMS5_00420.
8) Riboflavin <=> FMN. ATP + Riboflavin <=> ADP + FMN (R00549, EC 2.7.1.26). Catalysed by riboflavin kinase / FMN adenylyltransferase: L2BAMS5_00094.
9) FMN <=> FAD. ATP + FMN <=> Diphosphate + FAD (R00161, EC 2.7.7.2). Catalysed by riboflavin kinase / FMN adenylyltransferase: L2BAMS5_00094.

[KDO2-lipid A biosynthesis, Raetz pathway, LpxL-LpxM type (module M00060, partly present)]
1) UDP-N-acetyl-alpha-D-glucosamine <=> UDP-3-O-(3-hydroxytetradecanoyl)-N-acetylglucosamine. (3R)-3-Hydroxytetradecanoyl-[acyl-carrier protein] + UDP-N-acetyl-alpha-D-glucosamine <=> Acyl-carrier protein + UDP-3-O-(3-hydroxytetradecanoyl)-N-acetylglucosamine (R04567, EC 2.3.1.129). Catalysed by UDP-N-acetylglucosamine acyltransferase: L2BAMS5_00558.
2) UDP-3-O-(3-hydroxytetradecanoyl)-N-acetylglucosamine <=> UDP-3-O-(3-hydroxytetradecanoyl)-D-glucosamine. UDP-3-O-(3-hydroxytetradecanoyl)-N-acetylglucosamine + H2O <=> UDP-3-O-(3-hydroxytetradecanoyl)-D-glucosamine + Acetate (R04587, EC 3.5.1.108). Catalysed by UDP-3-O-[3-hydroxymyristoyl] N-acetylglucosamine deacetylase: L2BAMS5_00560.
3) UDP-3-O-(3-hydroxytetradecanoyl)-D-glucosamine <=> UDP-2,3-bis(3-hydroxytetradecanoyl)glucosamine. UDP-3-O-(3-hydroxytetradecanoyl)-D-glucosamine + (3R)-3-Hydroxytetradecanoyl-[acyl-carrier protein] <=> UDP-2,3-bis(3-hydroxytetradecanoyl)glucosamine + Acyl-carrier protein (R04550, EC 2.3.1.191). Catalysed by UDP-3-O-[3-hydroxymyristoyl] glucosamine N-acyltransferase: L2BAMS5_00249.
4) UDP-2,3-bis(3-hydroxytetradecanoyl)glucosamine <=> Lipid X. Reaction R04549. No gene is listed for this step.
5) UDP-2,3-bis(3-hydroxytetradecanoyl)glucosamine + Lipid X <=> Lipid A disaccharide. UDP-2,3-bis(3-hydroxytetradecanoyl)glucosamine + Lipid X <=> UDP + Lipid A disaccharide (R04606, EC 2.4.1.182). Catalysed by lipid-A-disaccharide synthase: L2BAMS5_00426.
6) Lipid A disaccharide <=> 2,3,2'3'-Tetrakis(3-hydroxytetradecanoyl)-D-glucosaminyl-1,6-beta-D-glucosamine 1,4'-bisphosphate. ATP + Lipid A disaccharide <=> ADP + 2,3,2'3'-Tetrakis(3-hydroxytetradecanoyl)-D-glucosaminyl-1,6-beta-D-glucosamine 1,4'-bisphosphate (R04657, EC 2.7.1.130). Catalysed by tetraacyldisaccharide 4'-kinase: L2BAMS5_00417.
7) 2,3,2'3'-Tetrakis(3-hydroxytetradecanoyl)-D-glucosaminyl-1,6-beta-D-glucosamine 1,4'-bisphosphate <=> 3-Deoxy-D-manno-octulosonyl-lipid IV(A). 2,3,2'3'-Tetrakis(3-hydroxytetradecanoyl)-D-glucosaminyl-1,6-beta-D-glucosamine 1,4'-bisphosphate + CMP-3-deoxy-D-manno-octulosonate <=> 3-Deoxy-D-manno-octulosonyl-lipid IV(A) + CMP (R04658, EC 2.4.99.12). Catalysed by 3-deoxy-D-manno-octulosonic-acid transferase: L2BAMS5_00212.
8) 3-Deoxy-D-manno-octulosonyl-lipid IV(A) <=> KDO2-lipid IVA. 3-Deoxy-D-manno-octulosonyl-lipid IV(A) + CMP-3-deoxy-D-manno-octulosonate <=> KDO2-lipid IVA + CMP (R05074, EC 2.4.99.13). Catalysed by 3-deoxy-D-manno-octulosonic-acid transferase: L2BAMS5_00212.
9) KDO2-lipid IVA <=> Lauroyl-KDO2-lipid IV(A). Dodecanoyl-[acyl-carrier protein] + KDO2-lipid IVA <=> Lauroyl-KDO2-lipid IV(A) + Acyl-carrier protein (R05146, EC 2.3.1.241). Catalysed by Kdo2-lipid IVA lauroyltransferase/acyltransferase: L2BAMS5_00011.
10) Lauroyl-KDO2-lipid IV(A) <=> KDO2-lipid A. Reaction R05075. No gene is listed for this step.

[Gluconeogenesis, oxaloacetate => fructose-6P (module M00003, partly present)]
1) Oxaloacetate <=> Phosphoenolpyruvate. GTP + Oxaloacetate <=> GDP + Phosphoenolpyruvate + CO2 (R00431, EC 4.1.1.32). Catalysed by phosphoenolpyruvate carboxykinase (GTP): L2BAMS5_00751. Alternatively: ITP + Oxaloacetate <=> IDP + Phosphoenolpyruvate + CO2 (R00726, EC 4.1.1.32). Catalysed by phosphoenolpyruvate carboxykinase (GTP): L2BAMS5_00751.
2) Phosphoenolpyruvate <=> 2-Phospho-D-glycerate. Reaction R00658 (L2BAMS5_00615), as in step 5 of module M00002.
3) 2-Phospho-D-glycerate <=> 3-Phospho-D-glycerate. Reaction R01518 (L2BAMS5_00763), as in step 4 of module M00002.
4) 3-Phospho-D-glycerate <=> 3-Phospho-D-glyceroyl phosphate. Reaction R01512 (L2BAMS5_00733), as in step 3 of module M00002.
5) 3-Phospho-D-glyceroyl phosphate <=> D-Glyceraldehyde 3-phosphate. Reaction R01061 (L2BAMS5_00532), as in step 2 of module M00002.
6) D-Glyceraldehyde 3-phosphate <=> Glycerone phosphate. Reaction R01015 (L2BAMS5_00338), as in step 1 of module M00002.
7) Glycerone phosphate + D-Glyceraldehyde 3-phosphate <=> D-Fructose 1,6-bisphosphate. Reaction R01068 (L2BAMS5_00219), as in step 5 of module M00165.
8) D-Fructose 1,6-bisphosphate <=> D-Fructose 6-phosphate. Reaction R00762. No gene is listed for this step.

[C5 isoprenoid biosynthesis, non-mevalonate pathway (module M00096, partly present)]
1) D-Glyceraldehyde 3-phosphate + Pyruvate <=> 1-Deoxy-D-xylulose 5-phosphate. Pyruvate + D-Glyceraldehyde 3-phosphate <=> 1-Deoxy-D-xylulose 5-phosphate + CO2 (R05636, EC 2.2.1.7). Catalysed by 1-deoxy-D-xylulose-5-phosphate synthase: L2BAMS5_00342.
2) 1-Deoxy-D-xylulose 5-phosphate <=> 2-C-Methyl-D-erythritol 4-phosphate. 2-C-Methyl-D-erythritol 4-phosphate + NADP+ <=> 1-Deoxy-D-xylulose 5-phosphate + NADPH + H+ (R05688, EC 1.1.1.267). Catalysed by 1-deoxy-D-xylulose-5-phosphate reductoisomerase: L2BAMS5_00074.
3) 2-C-Methyl-D-erythritol 4-phosphate <=> 4-(Cytidine 5'-diphospho)-2-C-methyl-D-erythritol. 2-C-Methyl-D-erythritol 4-phosphate + CTP <=> 4-(Cytidine 5'-diphospho)-2-C-methyl-D-erythritol + Diphosphate (R05633, EC 2.7.7.60). Catalysed by 2-C-methyl-D-erythritol 4-phosphate cytidylyltransferase: L2BAMS5_00482.
4) 4-(Cytidine 5'-diphospho)-2-C-methyl-D-erythritol <=> 2-Phospho-4-(cytidine 5'-diphospho)-2-C-methyl-D-erythritol. 4-(Cytidine 5'-diphospho)-2-C-methyl-D-erythritol + ATP <=> 2-Phospho-4-(cytidine 5'-diphospho)-2-C-methyl-D-erythritol + ADP (R05634, EC 2.7.1.148). Catalysed by 4-diphosphocytidyl-2-C-methyl-D-erythritol kinase: L2BAMS5_00854.
5) 2-Phospho-4-(cytidine 5'-diphospho)-2-C-methyl-D-erythritol <=> 2-C-Methyl-D-erythritol 2,4-cyclodiphosphate. 2-Phospho-4-(cytidine 5'-diphospho)-2-C-methyl-D-erythritol <=> 2-C-Methyl-D-erythritol 2,4-cyclodiphosphate + CMP (R05637, EC 4.6.1.12). Catalysed by 2-C-methyl-D-erythritol 2,4-cyclodiphosphate synthase: L2BAMS5_00453.
6) 2-C-Methyl-D-erythritol 2,4-cyclodiphosphate <=> 1-Hydroxy-2-methyl-2-butenyl 4-diphosphate. 2-C-Methyl-D-erythritol 2,4-cyclodiphosphate + 2 Reduced ferredoxin <=> 1-Hydroxy-2-methyl-2-butenyl 4-diphosphate + H2O + 2 Oxidized ferredoxin (R08689, EC 1.17.7.1). Catalysed by (E)-4-hydroxy-3-methylbut-2-enyl-diphosphate synthase: L2BAMS5_00059. Alternatively: 1-Hydroxy-2-methyl-2-butenyl 4-diphosphate + H2O + Oxidized flavodoxin <=> 2-C-Methyl-D-erythritol 2,4-cyclodiphosphate + Reduced flavodoxin (R10859, EC 1.17.7.3). Catalysed by (E)-4-hydroxy-3-methylbut-2-enyl-diphosphate synthase: L2BAMS5_00059.
7) 1-Hydroxy-2-methyl-2-butenyl 4-diphosphate <=> Isopentenyl diphosphate. 1-Hydroxy-2-methyl-2-butenyl 4-diphosphate + 2 Reduced ferredoxin + 2 H+ <=> Isopentenyl diphosphate + 2 Oxidized ferredoxin + H2O (R05884, EC 1.17.7.4). Catalysed by 4-hydroxy-3-methylbut-2-en-1-yl diphosphate reductase: L2BAMS5_00917.
8) Isopentenyl diphosphate <=> Dimethylallyl diphosphate. Reaction R01123. No gene is listed for this step.

[Pimeloyl-ACP biosynthesis, BioC-BioH pathway, malonyl-ACP => pimeloyl-ACP (module M00572, partly present)]
1) Malonyl-[acyl-carrier protein] <=> Malonyl-[acp] methyl ester. Reaction R09543. No gene is listed for this step.
2) Malonyl-[acp] methyl ester <=> 3-Ketoglutaryl-[acp] methyl ester. Malonyl-[acp] methyl ester + Malonyl-[acyl-carrier protein] <=> 3-Ketoglutaryl-[acp] methyl ester + CO2 + Acyl-carrier protein (R10115, EC 2.3.1.179). Catalysed by 3-oxoacyl-[acyl-carrier-protein] synthase II: L2BAMS5_00819.
3) 3-Ketoglutaryl-[acp] methyl ester <=> 3-Hydroxyglutaryl-[acp] methyl ester. 3-Ketoglutaryl-[acp] methyl ester + NADPH + H+ <=> 3-Hydroxyglutaryl-[acp] methyl ester + NADP+ (R10116, EC 1.1.1.100). Catalysed by 3-oxoacyl-[acyl-carrier protein] reductase: L2BAMS5_00243.
4) 3-Hydroxyglutaryl-[acp] methyl ester <=> Enoylglutaryl-[acp] methyl ester. 3-Hydroxyglutaryl-[acp] methyl ester <=> Enoylglutaryl-[acp] methyl ester + H2O (R10117, EC 4.2.1.59). Catalysed by 3-hydroxyacyl-[acyl-carrier-protein] dehydratase: L2BAMS5_00559.
5) Enoylglutaryl-[acp] methyl ester <=> Glutaryl-[acp] methyl ester. Enoylglutaryl-[acp] methyl ester + NADPH + H+ <=> Glutaryl-[acp] methyl ester + NADP+ (R10118, EC 1.3.1.10). Catalysed by enoyl-[acyl-carrier protein] reductase I: L2BAMS5_00105.
6) Glutaryl-[acp] methyl ester <=> 3-Ketopimeloyl-[acp] methyl ester. Glutaryl-[acp] methyl ester + Malonyl-[acyl-carrier protein] <=> 3-Ketopimeloyl-[acp] methyl ester + CO2 + Acyl-carrier protein (R10119, EC 2.3.1.179). Catalysed by 3-oxoacyl-[acyl-carrier-protein] synthase II: L2BAMS5_00819.
7) 3-Ketopimeloyl-[acp] methyl ester <=> 3-Hydroxypimeloyl-[acp] methyl ester. 3-Ketopimeloyl-[acp] methyl ester + NADPH + H+ <=> 3-Hydroxypimeloyl-[acp] methyl ester + NADP+ (R10120, EC 1.1.1.100). Catalysed by 3-oxoacyl-[acyl-carrier protein] reductase: L2BAMS5_00243.
8) 3-Hydroxypimeloyl-[acp] methyl ester <=> Enoylpimeloyl-[acp] methyl ester. 3-Hydroxypimeloyl-[acp] methyl ester <=> Enoylpimeloyl-[acp] methyl ester + H2O (R10121, EC 4.2.1.59). Catalysed by 3-hydroxyacyl-[acyl-carrier-protein] dehydratase: L2BAMS5_00559.
9) Enoylpimeloyl-[acp] methyl ester <=> Pimeloyl-[acyl-carrier protein] methyl ester. Enoylpimeloyl-[acp] methyl ester + NADPH + H+ <=> Pimeloyl-[acyl-carrier protein] methyl ester + NADP+ (R10122, EC 1.3.1.10). Catalysed by enoyl-[acyl-carrier protein] reductase I: L2BAMS5_00105.
10) Pimeloyl-[acyl-carrier protein] methyl ester <=> Pimeloyl-[acyl-carrier protein]. Reaction R09725. No gene is listed for this step.

[Heme biosynthesis, bacteria, glutamyl-tRNA => coproporphyrin III => heme (module M00926, partly present)]
1) L-Glutamyl-tRNA(Glu) <=> (S)-4-Amino-5-oxopentanoate. Reaction R04109 (L2BAMS5_00697), as in step 2 of module M00121.
2) (S)-4-Amino-5-oxopentanoate <=> 5-Aminolevulinate. Reaction R02272 (L2BAMS5_00214), as in step 3 of module M00121.
3) 5-Aminolevulinate <=> Porphobilinogen. Reaction R00036 (L2BAMS5_00665), as in step 4 of module M00121.
4) Porphobilinogen <=> Hydroxymethylbilane. Reaction R00084 (L2BAMS5_00305), as in step 5 of module M00121.
5) Hydroxymethylbilane <=> Uroporphyrinogen III. Reaction R03165 (L2BAMS5_00452), as in step 6 of module M00121.
6) Uroporphyrinogen III <=> Coproporphyrinogen III. Reaction R03197 (L2BAMS5_00792), as in step 7 of module M00121.
7) Coproporphyrinogen III <=> Coproporphyrin III. Coproporphyrinogen III + 3 Oxygen <=> Coproporphyrin III + 3 Hydrogen peroxide (R04178, EC 1.3.3.15). Catalysed by protoporphyrinogen/coproporphyrinogen III oxidase: L2BAMS5_00790.
8) Coproporphyrin III <=> Fe-coproporphyrin III. Fe-coproporphyrin III + 2 H+ <=> Coproporphyrin III + Fe2+ (R11329, EC 4.99.1.9). Catalysed by protoporphyrin/coproporphyrin ferrochelatase: L2BAMS5_00510.
9) Fe-coproporphyrin III <=> Heme. Reaction R11522. No gene is listed for this step.

[Lysine biosynthesis, DAP aminotransferase pathway, aspartate => lysine (module M00527, partly present)]
1) L-Aspartate <=> 4-Phospho-L-aspartate. ATP + L-Aspartate <=> ADP + 4-Phospho-L-aspartate (R00480, EC 2.7.2.4). Catalysed by aspartate kinase: L2BAMS5_00376.
2) 4-Phospho-L-aspartate <=> L-Aspartate 4-semialdehyde. L-Aspartate 4-semialdehyde + Orthophosphate + NADP+ <=> 4-Phospho-L-aspartate + NADPH + H+ (R02291, EC 1.2.1.11). Catalysed by aspartate-semialdehyde dehydrogenase: L2BAMS5_00377.
3) L-Aspartate 4-semialdehyde <=> (2S,4S)-4-Hydroxy-2,3,4,5-tetrahydrodipicolinate. L-Aspartate 4-semialdehyde + Pyruvate <=> (2S,4S)-4-Hydroxy-2,3,4,5-tetrahydrodipicolinate + H2O (R10147, EC 4.3.3.7). Catalysed by 4-hydroxy-tetrahydrodipicolinate synthase: L2BAMS5_00375.
4) (2S,4S)-4-Hydroxy-2,3,4,5-tetrahydrodipicolinate <=> 2,3,4,5-Tetrahydrodipicolinate. 2,3,4,5-Tetrahydrodipicolinate + NAD+ + H2O <=> (2S,4S)-4-Hydroxy-2,3,4,5-tetrahydrodipicolinate + NADH + H+ (R04198, EC 1.17.1.8). Catalysed by 4-hydroxy-tetrahydrodipicolinate reductase: L2BAMS5_00378. Alternatively: 2,3,4,5-Tetrahydrodipicolinate + NADP+ + H2O <=> (2S,4S)-4-Hydroxy-2,3,4,5-tetrahydrodipicolinate + NADPH + H+ (R04199, EC 1.17.1.8). Catalysed by 4-hydroxy-tetrahydrodipicolinate reductase: L2BAMS5_00378.
5) 2,3,4,5-Tetrahydrodipicolinate <=> LL-2,6-Diaminoheptanedioate. LL-2,6-Diaminoheptanedioate + 2-Oxoglutarate <=> 2,3,4,5-Tetrahydrodipicolinate + L-Glutamate + H2O (R07613, EC 2.6.1.83). Catalysed by LL-diaminopimelate aminotransferase: L2BAMS5_00405.
6) LL-2,6-Diaminoheptanedioate <=> meso-2,6-Diaminoheptanedioate (R02735, EC 5.1.1.7). Catalysed by diaminopimelate epimerase: L2BAMS5_00449.
7) meso-2,6-Diaminoheptanedioate <=> L-Lysine. Reaction R00451. No gene is listed for this step.

[UDP-MurNAc biosynthesis, Fru-6P => UDP-MurNAc (module M00995, partly present)]
1) D-Fructose 6-phosphate <=> D-Glucosamine 6-phosphate. Reaction R00768 (L2BAMS5_00869), as in step 1 of module M00909.
2) D-Glucosamine 6-phosphate <=> alpha-D-Glucosamine 1-phosphate. Reaction R02060 (L2BAMS5_00868), as in step 2 of module M00909.
3) alpha-D-Glucosamine 1-phosphate <=> N-Acetyl-alpha-D-glucosamine 1-phosphate. Reaction R05332 (L2BAMS5_00660), as in step 3 of module M00909.
4) N-Acetyl-alpha-D-glucosamine 1-phosphate <=> UDP-N-acetyl-alpha-D-glucosamine. Reaction R00416 (L2BAMS5_00756), as in step 4 of module M00909.
5) UDP-N-acetyl-alpha-D-glucosamine <=> UDP-N-acetyl-3-(1-carboxyvinyl)-D-glucosamine. Phosphoenolpyruvate + UDP-N-acetyl-alpha-D-glucosamine <=> UDP-N-acetyl-3-(1-carboxyvinyl)-D-glucosamine + Orthophosphate (R00660, EC 2.5.1.7). Catalysed by UDP-N-acetylglucosamine 1-carboxyvinyltransferase: L2BAMS5_00475.
6) UDP-N-acetyl-3-(1-carboxyvinyl)-D-glucosamine <=> UDP-N-acetylmuramate. UDP-N-acetylmuramate + NAD+ <=> UDP-N-acetyl-3-(1-carboxyvinyl)-D-glucosamine + NADH + H+ (R03191, EC 1.3.1.98). Catalysed by UDP-N-acetylmuramate dehydrogenase: L2BAMS5_00885. Alternatively: UDP-N-acetylmuramate + NADP+ <=> UDP-N-acetyl-3-(1-carboxyvinyl)-D-glucosamine + NADPH + H+ (R03192, EC 1.3.1.98). Catalysed by UDP-N-acetylmuramate dehydrogenase: L2BAMS5_00885.

[Pyrimidine deoxyribonucleotide biosynthesis, UDP => dTTP (module M00938, partly present)]
1) UDP <=> dUDP. Reaction R02018 (L2BAMS5_00881, L2BAMS5_00882), as in step 7 of module M00053.
2) dUDP <=> dUTP. Reaction R02331 (L2BAMS5_00526), as in step 8 of module M00053.
3) dUTP <=> dUMP. dUTP + H2O <=> dUMP + Diphosphate (R02100, EC 3.6.1.23). Catalysed by dUTP diphosphatase: L2BAMS5_00298.
4) dUMP <=> dTMP. Reaction R02101 or R06613. No gene is listed for this step.
5) dTMP <=> dTDP. ATP + dTMP <=> ADP + dTDP (R02094, EC 2.7.4.9). Catalysed by dTMP kinase: L2BAMS5_00190.
6) dTDP <=> dTTP. ATP + dTDP <=> ADP + dTTP (R02093, EC 2.7.4.6). Catalysed by nucleoside-diphosphate kinase: L2BAMS5_00526.

[Adenine ribonucleotide degradation, AMP => Urate (module M00958, partly present)]
1) AMP <=> IMP. Reaction R00181. No gene is listed for this step.
2) IMP <=> Inosine. IMP + H2O <=> Inosine + Orthophosphate (R01126, EC 3.1.3.5). Catalysed by 5'/3'-nucleotidase: L2BAMS5_00222.
3) From the substrate of step 1: AMP <=> Adenosine. AMP + H2O <=> Adenosine + Orthophosphate (R00183, EC 3.1.3.5). Catalysed by 5'/3'-nucleotidase: L2BAMS5_00222.
4) Adenosine <=> Inosine. Adenosine + H2O <=> Inosine + Ammonia (R01560, EC 3.5.4.4). Catalysed by purine-nucleoside/S-methyl-5'-thioadenosine phosphorylase / adenosine deaminase: L2BAMS5_00058.
5) Inosine <=> Hypoxanthine. Inosine + Orthophosphate <=> Hypoxanthine + alpha-D-Ribose 1-phosphate (R01863, EC 2.4.2.1). Catalysed by purine-nucleoside/S-methyl-5'-thioadenosine phosphorylase / adenosine deaminase: L2BAMS5_00058.
6) Hypoxanthine <=> Xanthine. Reaction R01768 or R01769. No gene is listed for this step.
7) Xanthine <=> Urate. Reaction R02103 or R02107. No gene is listed for this step.

[C10-C20 isoprenoid biosynthesis, bacteria (module M00364, partly present)]
1) Dimethylallyl diphosphate + Isopentenyl diphosphate <=> Geranyl diphosphate. Dimethylallyl diphosphate + Isopentenyl diphosphate <=> Diphosphate + Geranyl diphosphate (R01658, EC 2.5.1.1). Catalysed by geranylgeranyl diphosphate synthase, type II: L2BAMS5_00659.
2) Geranyl diphosphate + Isopentenyl diphosphate <=> trans,trans-Farnesyl diphosphate. Geranyl diphosphate + Isopentenyl diphosphate <=> Diphosphate + trans,trans-Farnesyl diphosphate (R02003, EC 2.5.1.10). Catalysed by geranylgeranyl diphosphate synthase, type II: L2BAMS5_00659.
3) trans,trans-Farnesyl diphosphate + Isopentenyl diphosphate <=> Geranylgeranyl diphosphate. trans,trans-Farnesyl diphosphate + Isopentenyl diphosphate <=> Diphosphate + Geranylgeranyl diphosphate (R02061, EC 2.5.1.29). Catalysed by geranylgeranyl diphosphate synthase, type II: L2BAMS5_00659.

[CMP-KDO biosynthesis, ribulose-5P => CMP-KDO (module M00063, partly present)]
1) D-Ribulose 5-phosphate <=> D-Arabinose 5-phosphate. D-Arabinose 5-phosphate <=> D-Ribulose 5-phosphate (R01530, EC 5.3.1.13). Catalysed by arabinose-5-phosphate isomerase: L2BAMS5_00414.
2) D-Arabinose 5-phosphate <=> 3-Deoxy-D-manno-octulosonate 8-phosphate. 3-Deoxy-D-manno-octulosonate 8-phosphate + Orthophosphate <=> Phosphoenolpyruvate + D-Arabinose 5-phosphate + H2O (R03254, EC 2.5.1.55). Catalysed by 2-dehydro-3-deoxyphosphooctonate aldolase (KDO 8-P synthase): L2BAMS5_00689.
3) 3-Deoxy-D-manno-octulosonate 8-phosphate <=> 3-Deoxy-D-manno-octulosonate. Reaction R03350. No gene is listed for this step.
4) 3-Deoxy-D-manno-octulosonate <=> CMP-3-deoxy-D-manno-octulosonate. CTP + 3-Deoxy-D-manno-octulosonate <=> Diphosphate + CMP-3-deoxy-D-manno-octulosonate (R03351, EC 2.7.7.38). Catalysed by 3-deoxy-manno-octulosonate cytidylyltransferase (CMP-KDO synthetase): L2BAMS5_00184.

[C1-unit interconversion, prokaryotes (module M00140, partly present)]
1) Tetrahydrofolate <=> 5,10-Methylenetetrahydrofolate. 5,10-Methylenetetrahydrofolate + Glycine + H2O <=> Tetrahydrofolate + L-Serine (R00945, EC 2.1.2.1). Catalysed by glycine hydroxymethyltransferase: L2BAMS5_00451.
2) 5,10-Methylenetetrahydrofolate <=> 5,10-Methenyltetrahydrofolate. 5,10-Methylenetetrahydrofolate + NADP+ <=> 5,10-Methenyltetrahydrofolate + NADPH (R01220, EC 1.5.1.5). Catalysed by methylenetetrahydrofolate dehydrogenase (NADP+) / methenyltetrahydrofolate cyclohydrolase: L2BAMS5_00081.
3) 5,10-Methenyltetrahydrofolate <=> 10-Formyltetrahydrofolate. 5,10-Methenyltetrahydrofolate + H2O <=> 10-Formyltetrahydrofolate + H+ (R01655, EC 3.5.4.9). Catalysed by methylenetetrahydrofolate dehydrogenase (NADP+) / methenyltetrahydrofolate cyclohydrolase: L2BAMS5_00081.
4) 10-Formyltetrahydrofolate <=> Tetrahydrofolate. Reaction R00943. No gene is listed for this step.

[Adenine ribonucleotide biosynthesis, IMP => ADP,ATP (module M00049, partly present)]
1) IMP <=> N6-(1,2-Dicarboxyethyl)-AMP. Reaction R01135. No gene is listed for this step.
2) N6-(1,2-Dicarboxyethyl)-AMP <=> AMP. Reaction R01083. No gene is listed for this step.
3) AMP <=> ADP. ATP + AMP <=> 2 ADP (R00127, EC 2.7.4.3). Catalysed by adenylate kinase: L2BAMS5_00130.
4) ADP <=> ATP. ATP + NDP <=> ADP + Nucleoside triphosphate (R00331, EC 2.7.4.6). Catalysed by nucleoside-diphosphate kinase: L2BAMS5_00526.

[Guanine ribonucleotide biosynthesis, IMP => GDP,GTP (module M00050, partly present)]
1) IMP <=> Xanthosine 5'-phosphate. Reaction R01130. No gene is listed for this step.
2) Xanthosine 5'-phosphate <=> GMP. Reaction R01230 or R01231. No gene is listed for this step.
3) GMP <=> GDP. ATP + GMP <=> ADP + GDP (R00332, EC 2.7.4.8). Catalysed by guanylate kinase: L2BAMS5_00032.
4) GDP <=> GTP. ATP + GDP <=> ADP + GTP (R00330, EC 2.7.4.6). Catalysed by nucleoside-diphosphate kinase: L2BAMS5_00526.

[Triacylglycerol biosynthesis (module M00089, partly present)]
1) sn-Glycerol 3-phosphate <=> 1-Acyl-sn-glycerol 3-phosphate. sn-Glycerol 3-phosphate + Acyl-CoA <=> 1-Acyl-sn-glycerol 3-phosphate + CoA (R00851, EC 2.3.1.15). Catalysed by glycerol-3-phosphate O-acyltransferase: L2BAMS5_00858.
2) 1-Acyl-sn-glycerol 3-phosphate <=> Phosphatidate. Phosphatidate + CoA <=> 1-Acyl-sn-glycerol 3-phosphate + Acyl-CoA (R02241, EC 2.3.1.51). Catalysed by 1-acyl-sn-glycerol-3-phosphate acyltransferase: L2BAMS5_00473, L2BAMS5_00824.
3) Phosphatidate <=> 1,2-Diacyl-sn-glycerol. Reaction R02239. No gene is listed for this step.
4) 1,2-Diacyl-sn-glycerol <=> Triacylglycerol. Reaction R02251. No gene is listed for this step.

[Lipoic acid biosynthesis, plants and bacteria, octanoyl-ACP => dihydrolipoyl-E2/H (module M00881, partly present)]
1) Octanoyl-[acp] <=> [Lipoyl-carrier protein E2]-N6-octanoyl-L-lysine. Reaction R12427. No gene is listed for this step.
2) [Lipoyl-carrier protein E2]-N6-octanoyl-L-lysine <=> Enzyme N6-(dihydrolipoyl)lysine. [Lipoyl-carrier protein E2]-N6-octanoyl-L-lysine + [Fe-S] cluster scaffold protein carrying a [4Fe-4S]2+ cluster + 2 S-Adenosyl-L-methionine + 2 Reduced [2Fe-2S] ferredoxin + 8 H+ <=> Enzyme N6-(dihydrolipoyl)lysine + [Fe-S] cluster scaffold protein + 2 Hydrogen sulfide + 4 Fe2+ + 2 L-Methionine + 2 5'-Deoxyadenosine + 2 Oxidized [2Fe-2S] ferredoxin (R12423, EC 2.8.1.8). Catalysed by lipoyl synthase: L2BAMS5_00586.
3) From the substrate of step 1: Octanoyl-[acp] <=> [Glycine cleavage system H]-N6-octanoyl-L-lysine. Reaction R12428. No gene is listed for this step.
4) [Glycine cleavage system H]-N6-octanoyl-L-lysine <=> Dihydrolipoylprotein. [Glycine cleavage system H]-N6-octanoyl-L-lysine + [Fe-S] cluster scaffold protein carrying a [4Fe-4S]2+ cluster + 2 S-Adenosyl-L-methionine + 2 Reduced [2Fe-2S] ferredoxin + 8 H+ <=> Dihydrolipoylprotein + [Fe-S] cluster scaffold protein + 2 Hydrogen sulfide + 4 Fe2+ + 2 L-Methionine + 2 5'-Deoxyadenosine + 2 Oxidized [2Fe-2S] ferredoxin (R12424, EC 2.8.1.8). Catalysed by lipoyl synthase: L2BAMS5_00586.

[Guanine ribonucleotide degradation, GMP => Urate (module M00959, partly present)]
1) GMP <=> Guanosine. GMP + H2O <=> Guanosine + Orthophosphate (R01227, EC 3.1.3.5). Catalysed by 5'/3'-nucleotidase: L2BAMS5_00222.
2) Guanosine <=> Guanine. Guanosine + Orthophosphate <=> Guanine + alpha-D-Ribose 1-phosphate (R02147, EC 2.4.2.1). Catalysed by purine-nucleoside/S-methyl-5'-thioadenosine phosphorylase / adenosine deaminase: L2BAMS5_00058.
3) Guanine <=> Xanthine. Reaction R01676. No gene is listed for this step.
4) Xanthine <=> Urate. Reaction R02103 or R02107. No gene is listed for this step.

[Further reactions]
  5'-Methylthioadenosine <=> S-Methyl-5-thio-D-ribose 1-phosphate. 5'-Methylthioadenosine + Orthophosphate <=> Adenine + S-Methyl-5-thio-D-ribose 1-phosphate (R01402, EC 2.4.2.28). Catalysed by purine-nucleoside/S-methyl-5'-thioadenosine phosphorylase / adenosine deaminase: L2BAMS5_00058.
  trans-Anhydromevalonate 5-phosphate <=> Isopentenyl phosphate. trans-Anhydromevalonate 5-phosphate <=> Isopentenyl phosphate + CO2 (R12895, EC 4.1.1.126). Catalysed by flavin prenyltransferase: L2BAMS5_00224.
  D-Fructose 6-phosphate <=> D-Fructose 1,6-bisphosphate. ATP + D-Fructose 6-phosphate <=> ADP + D-Fructose 1,6-bisphosphate (R00756, EC 2.7.1.11). Catalysed by 6-phosphofructokinase 1: L2BAMS5_00207.
  Glycine <=> Ammonia. Glycine + Tetrahydrofolate + NAD+ <=> 5,10-Methylenetetrahydrofolate + Ammonia + CO2 + NADH + H+ (R01221, EC 1.4.1.27). Catalysed by dihydrolipoyl dehydrogenase: L2BAMS5_00585; glycine cleavage system H protein: L2BAMS5_00288.
  Demethylmenaquinol <=> Menaquinol. Demethylmenaquinol + S-Adenosyl-L-methionine <=> Menaquinol + S-Adenosyl-L-homocysteine (R09736, EC 2.1.1.163). Catalysed by demethylmenaquinone methyltransferase / 2-methoxy-6-polyprenyl-1,4-benzoquinol methylase: L2BAMS5_00447.
  4-Hydroxybenzoate + all-trans-Polyprenyl diphosphate <=> 4-Hydroxy-3-polyprenylbenzoate. all-trans-Polyprenyl diphosphate + 4-Hydroxybenzoate <=> 4-Hydroxy-3-polyprenylbenzoate + Diphosphate (R05000, EC 2.5.1.39). Catalysed by 4-hydroxybenzoate polyprenyltransferase: L2BAMS5_00223.
  4-Hydroxy-3-polyprenylbenzoate <=> 2-Polyprenylphenol. 2-Polyprenylphenol + CO2 <=> 4-Hydroxy-3-polyprenylbenzoate (R04985, EC 4.1.1.98). Catalysed by flavin prenyltransferase: L2BAMS5_00224.
  2-Methoxy-6-all-trans-polyprenyl-1,4-benzoquinol <=> 5-Methoxy-2-methyl-3-(all-trans-polyprenyl)benzene-1,4-diol. S-Adenosyl-L-methionine + 2-Methoxy-6-all-trans-polyprenyl-1,4-benzoquinol <=> S-Adenosyl-L-homocysteine + 5-Methoxy-2-methyl-3-(all-trans-polyprenyl)benzene-1,4-diol (R09737, EC 2.1.1.201). Catalysed by demethylmenaquinone methyltransferase / 2-methoxy-6-polyprenyl-1,4-benzoquinol methylase: L2BAMS5_00447.
  4-Methyl-2-oxopentanoate + Thiamin diphosphate <=> 3-Methyl-1-hydroxybutyl-ThPP + CO2 (R07601, EC 1.2.4.4). Catalysed by 2-oxoisovalerate dehydrogenase E1 component: L2BAMS5_00352.
  3-Methyl-1-hydroxybutyl-ThPP + Enzyme N6-(lipoyl)lysine <=> [Dihydrolipoyllysine-residue (2-methylpropanoyl)transferase] S-(3-methylbutanoyl)dihydrolipoyllysine + Thiamin diphosphate (R07602, EC 1.2.4.4). Catalysed by 2-oxoisovalerate dehydrogenase E1 component: L2BAMS5_00352.
  D-Mannose 6-phosphate <=> D-Mannose 1-phosphate (R01818, EC 5.4.2.8). Catalysed by phosphomannomutase: L2BAMS5_00301.
  Oxaloacetate <=> L-Aspartate. L-Aspartate + 2-Oxoglutarate <=> Oxaloacetate + L-Glutamate (R00355, EC 2.6.1.1). Catalysed by aspartate aminotransferase: L2BAMS5_00670.
  Anthraniloyl-CoA <=> 2-Methylquinolin-4-ol. Anthraniloyl-CoA + 2 Malonyl-CoA <=> 2-Methylquinolin-4-ol + 3 CO2 + 3 CoA (R12049, EC 2.3.1.-). Catalysed by acyl carrier protein: L2BAMS5_00242.
  Indoleglycerol phosphate <=> Indole. Indoleglycerol phosphate <=> Indole + D-Glyceraldehyde 3-phosphate (R02340, EC 4.2.1.20). Catalysed by tryptophan synthase alpha chain: L2BAMS5_00172; tryptophan synthase beta chain: L2BAMS5_00171.
  Pimeloyl-[acyl-carrier protein] <=> 8-Amino-7-oxononanoate. Pimeloyl-[acyl-carrier protein] + L-Alanine <=> 8-Amino-7-oxononanoate + Acyl-carrier protein + CO2 (R10124, EC 2.3.1.47). Catalysed by 8-amino-7-oxononanoate synthase: L2BAMS5_00826.
  Pimeloyl-CoA <=> 8-Amino-7-oxononanoate. Pimeloyl-CoA + L-Alanine <=> 8-Amino-7-oxononanoate + CoA + CO2 (R03210, EC 2.3.1.47). Catalysed by 8-amino-7-oxononanoate synthase: L2BAMS5_00826.
  Starch <=> Maltodextrin. Starch + n H2O <=> (n+1) Maltodextrin (R11261, EC 3.2.1.68). Catalysed by isoamylase: L2BAMS5_00044.
  3-[(1-Carboxyvinyl)oxy]benzoate <=> 6-Amino-6-deoxyfutalosine. S-Adenosyl-L-methionine + 3-[(1-Carboxyvinyl)oxy]benzoate + H2O <=> 6-Amino-6-deoxyfutalosine + L-Methionine + HCO3- (R10667, EC 2.5.1.120). Catalysed by aminodeoxyfutalosine synthase: L2BAMS5_00445.
  Dehypoxanthine futalosine <=> Cyclic dehypoxanthine futalosine. Dehypoxanthine futalosine + S-Adenosyl-L-methionine <=> Cyclic dehypoxanthine futalosine + 5'-Deoxyadenosine + L-Methionine (R08588, EC 1.21.98.1). Catalysed by cyclic dehypoxanthinyl futalosine synthase: L2BAMS5_00816.
  Indoleglycerol phosphate <=> L-Tryptophan. L-Serine + Indoleglycerol phosphate <=> L-Tryptophan + D-Glyceraldehyde 3-phosphate + H2O (R02722, EC 4.2.1.20). Catalysed by tryptophan synthase alpha chain: L2BAMS5_00172; tryptophan synthase beta chain: L2BAMS5_00171.
  (2R)-3-Sulfolactate <=> 3-Sulfopyruvate. (2R)-3-Sulfolactate + NAD+ <=> 3-Sulfopyruvate + NADH + H+ (R07136, EC 1.1.1.37). Catalysed by malate dehydrogenase: L2BAMS5_00390.
  L-Tyrosine <=> 3-(4-Hydroxyphenyl)pyruvate. L-Tyrosine + 2-Oxoglutarate <=> 3-(4-Hydroxyphenyl)pyruvate + L-Glutamate (R00734, EC 2.6.1.1). Catalysed by aspartate aminotransferase: L2BAMS5_00670.
